Cardiolipin Biosynthesis CL(16:0/18:0/a-21:0/23:0) (SMP0206086)

Organism: Homo sapiens
Category: Metabolic

Summary:
Cardiolipin (CL) is an important component of the inner mitochondrial membrane where it constitutes about 20% of the total lipid composition. It is essential for the optimal function of numerous enzymes that are involved in mitochondrial energy metabolism (Wikipedia). Cardiolipin biosynthesis occurs mainly in the mitochondria, but there also exists an alternative synthesis route for CDP-diacylglycerol that takes place in the endoplasmic reticulum. This second route may supplement this pathway. All membrane-localized enzymes are coloured dark green in the image. First, dihydroxyacetone phosphate (or glycerone phosphate) from glycolysis is used by the cytosolic enzyme glycerol-3-phosphate dehydrogenase [NAD(+)] to synthesize sn-glycerol 3-phosphate. Second, the mitochondrial outer membrane enzyme glycerol-3-phosphate acyltransferase esterifies an acyl-group to the sn-1 position of sn-glycerol 3-phosphate to form 1-acyl-sn-glycerol 3-phosphate (lysophosphatidic acid or LPA). Third, the enzyme 1-acyl-sn-glycerol-3-phosphate acyltransferase converts LPA into phosphatidic acid (PA or 1,2-diacyl-sn-glycerol 3-phosphate) by esterifying an acyl-group to the sn-2 position of the glycerol backbone. PA is then transferred to the inner mitochondrial membrane to continue cardiolipin synthesis. Fourth, magnesium-dependent phosphatidate cytidylyltransferase catalyzes the conversion of PA into CDP-diacylglycerol. Fifth, CDP-diacylglycerol--glycerol-3-phosphate 3-phosphatidyltransferase synthesizes phosphatidylglycerophosphate (PGP). Sixth, phosphatidylglycerophosphatase and protein-tyrosine phosphatase dephosphorylates PGP to form phosphatidylglycerol (PG). Last, cardiolipin synthase catalyzes the synthesis of cardiolipin by transferring a phosphatidyl group from a second CDP-diacylglycerol to PG. It requires a divalent metal cation cofactor.

References:
PMID 16678169, PMID 21173190, PMID 22409430, PMID 16460752, PMID 24549054, PMID 7772607, PMID 14702039, PMID 17974005